A KEGG organism pathway
Organism: Salipiger sp. CCB-MM3 (Prokaryotes > Bacteria > Alphaproteobacteria > Salipiger) (part 3 of 9)
Derived from the reference map by orthology, which does not show that the pathway is active here.

[Reaction sequence 22]
Step 7: Xanthine <=> Urate. Xanthine + NAD+ + H2O <=> Urate + NADH + H+ (R02103, EC 1.17.1.4). Catalysed by xanthine dehydrogenase YagR molybdenum-binding subunit: AYJ57_19145; xanthine dehydrogenase YagS FAD-binding subunit: AYJ57_19140; xanthine dehydrogenase small subunit: AYJ57_16040, AYJ57_17295; xanthine dehydrogenase large subunit: AYJ57_16045, AYJ57_17300; xanthine dehydrogenase YagT iron-sulfur-binding subunit: AYJ57_19135.

[Reaction sequence 23]
Step 1: IMP <=> Xanthosine 5'-phosphate. IMP + NAD+ + H2O <=> Xanthosine 5'-phosphate + NADH + H+ (R01130, EC 1.1.1.205). Catalysed by IMP dehydrogenase: AYJ57_13705.
Step 2: Xanthosine 5'-phosphate <=> GMP. ATP + Xanthosine 5'-phosphate + Ammonia <=> AMP + Diphosphate + GMP (R01230, EC 6.3.5.2). Catalysed by GMP synthase (glutamine-hydrolysing): guaA (AYJ57_02320). Alternatively: ATP + Xanthosine 5'-phosphate + L-Glutamine + H2O <=> AMP + Diphosphate + GMP + L-Glutamate (R01231, EC 6.3.5.2). Catalysed by GMP synthase (glutamine-hydrolysing): guaA.
Step 3: GMP <=> GDP. ATP + GMP <=> ADP + GDP (R00332, EC 2.7.4.8). Catalysed by guanylate kinase: AYJ57_01090.
Step 4: GDP <=> GTP. ATP + GDP <=> ADP + GTP (R00330, EC 2.7.4.6). Catalysed by nucleoside-diphosphate kinase: ndk.

[Reaction sequence 24]
Step 1: UMP <=> UDP. ATP + UMP <=> ADP + UDP (R00158, EC 2.7.4.22). Catalysed by uridylate kinase: pyrH (AYJ57_02130).
Step 2: UDP <=> UTP. ATP + UDP <=> ADP + UTP (R00156, EC 2.7.4.6). Catalysed by nucleoside-diphosphate kinase: ndk.
Step 3: UTP <=> CTP. ATP + UTP + Ammonia <=> ADP + Orthophosphate + CTP (R00571, EC 6.3.4.2). Catalysed by CTP synthase: AYJ57_10670. Alternatively: ATP + UTP + L-Glutamine + H2O <=> ADP + Orthophosphate + CTP + L-Glutamate (R00573, EC 6.3.4.2). Catalysed by CTP synthase: AYJ57_10670.
Step 4: CTP <=> CDP. ATP + CDP <=> ADP + CTP (R00570, EC 2.7.4.6). Catalysed by nucleoside-diphosphate kinase: ndk.

[Reaction sequence 25]
Step 1: L-Aspartate <=> 4-Phospho-L-aspartate. Reaction R00480 (AYJ57_10480, AYJ57_22525), as in step 1 of reaction sequence 10.
Step 2: 4-Phospho-L-aspartate <=> L-Aspartate 4-semialdehyde. Reaction R02291 (AYJ57_08770), as in step 2 of reaction sequence 10.
Step 3: L-Aspartate 4-semialdehyde <=> L-2,4-Diaminobutanoate. L-Glutamate + L-Aspartate 4-semialdehyde <=> 2-Oxoglutarate + L-2,4-Diaminobutanoate (R06977, EC 2.6.1.76). Catalysed by diaminobutyrate-2-oxoglutarate transaminase: AYJ57_22515; L-2,4-diaminobutyrate transaminase: AYJ57_18815.
Step 4: L-2,4-Diaminobutanoate <=> N(gamma)-Acetyldiaminobutyrate. L-2,4-Diaminobutanoate + Acetyl-CoA <=> N(gamma)-Acetyldiaminobutyrate + CoA (R06978, EC 2.3.1.178). Catalysed by L-2,4-diaminobutyric acid acetyltransferase: AYJ57_22510.
Step 5: N(gamma)-Acetyldiaminobutyrate <=> Ectoine. N(gamma)-Acetyldiaminobutyrate <=> H2O + Ectoine (R06979, EC 4.2.1.108). Catalysed by L-ectoine synthase: AYJ57_22520.

[Reaction sequence 26]
Step 1: L-Histidine <=> Urocanate. L-Histidine <=> Urocanate + Ammonia (R01168, EC 4.3.1.3). Catalysed by histidine ammonia-lyase: AYJ57_05325.
Step 2: Urocanate <=> 4-Imidazolone-5-propanoate. 4-Imidazolone-5-propanoate <=> Urocanate + H2O (R02914, EC 4.2.1.49). Catalysed by urocanate hydratase: AYJ57_05315.
Step 3: 4-Imidazolone-5-propanoate <=> N-Formimino-L-glutamate. 4-Imidazolone-5-propanoate + H2O <=> N-Formimino-L-glutamate (R02288, EC 3.5.2.7). Catalysed by imidazolonepropionase: AYJ57_05330.
Step 4: N-Formimino-L-glutamate <=> N-Formyl-L-glutamate. N-Formimino-L-glutamate + H2O <=> N-Formyl-L-glutamate + Ammonia (R02286, EC 3.5.3.13). Catalysed by formimidoylglutamate deiminase: AYJ57_19020.
Step 5: N-Formyl-L-glutamate <=> L-Glutamate. N-Formyl-L-glutamate + H2O <=> Formate + L-Glutamate (R00525, EC 3.5.1.68). Catalysed by N-formylglutamate deformylase: AYJ57_05320.

[Reaction sequence 27]
Step 1: L-Aspartate <=> Iminoaspartate. L-Aspartate + Oxygen <=> Iminoaspartate + Hydrogen peroxide (R00481, EC 1.4.3.16). Catalysed by L-aspartate oxidase: AYJ57_23395.
Step 2: Iminoaspartate <=> Quinolinate. Quinolinate + 2 H2O + Orthophosphate <=> Iminoaspartate + Glycerone phosphate (R04292, EC 2.5.1.72). Catalysed by quinolinate synthase: AYJ57_23390.
Step 3: Quinolinate <=> Nicotinate D-ribonucleotide. Nicotinate D-ribonucleotide + Diphosphate + CO2 <=> Quinolinate + 5-Phospho-alpha-D-ribose 1-diphosphate (R03348, EC 2.4.2.19). Catalysed by nicotinate-nucleotide pyrophosphorylase (carboxylating): AYJ57_23400.
Step 4: Nicotinate D-ribonucleotide <=> Deamino-NAD+. ATP + Nicotinate D-ribonucleotide <=> Diphosphate + Deamino-NAD+ (R03005, EC 2.7.7.18). Catalysed by nicotinate-nucleotide adenylyltransferase: AYJ57_10240.
Step 5: Deamino-NAD+ <=> NAD+. ATP + Deamino-NAD+ + Ammonia <=> AMP + Diphosphate + NAD+ (R00189, EC 6.3.1.5). Catalysed by NAD+ synthase: AYJ57_08260, AYJ57_20595.

[Reaction sequence 28]
Step 1: Pantothenate <=> D-4'-Phosphopantothenate. ATP + Pantothenate <=> ADP + D-4'-Phosphopantothenate (R03018, EC 2.7.1.33). Catalysed by type III pantothenate kinase: AYJ57_02620.
Step 2: D-4'-Phosphopantothenate <=> (R)-4'-Phosphopantothenoyl-L-cysteine. CTP + D-4'-Phosphopantothenate + L-Cysteine <=> CMP + Diphosphate + (R)-4'-Phosphopantothenoyl-L-cysteine (R04231, EC 6.3.2.5). Catalysed by phosphopantothenoylcysteine decarboxylase / phosphopantothenate---cysteine ligase: AYJ57_05770.
Step 3: (R)-4'-Phosphopantothenoyl-L-cysteine <=> Pantetheine 4'-phosphate. (R)-4'-Phosphopantothenoyl-L-cysteine <=> Pantetheine 4'-phosphate + CO2 (R03269, EC 4.1.1.36). Catalysed by phosphopantothenoylcysteine decarboxylase / phosphopantothenate---cysteine ligase: AYJ57_05770.
Step 4: Pantetheine 4'-phosphate <=> Dephospho-CoA. ATP + Pantetheine 4'-phosphate <=> Diphosphate + Dephospho-CoA (R03035, EC 2.7.7.3). Catalysed by pantetheine-phosphate adenylyltransferase: AYJ57_01450.
Step 5: Dephospho-CoA <=> CoA. ATP + Dephospho-CoA <=> ADP + CoA (R00130, EC 2.7.1.24). Catalysed by dephospho-CoA kinase: AYJ57_07725.

[Reaction sequence 29]
Step 1: D-Glucose 1-phosphate <=> UDP-glucose. UTP + D-Glucose 1-phosphate <=> Diphosphate + UDP-glucose (R00289, EC 2.7.7.9). Catalysed by UTP--glucose-1-phosphate uridylyltransferase: AYJ57_01105, AYJ57_09575.
Step 2: UDP-glucose <=> Amylose. UDP-glucose + Amylose <=> UDP + Amylose (R00292, EC 2.4.1.11). Catalysed by glycogen synthase: AYJ57_07180, AYJ57_10020.
Step 3: From the substrate of step 1: D-Glucose 1-phosphate <=> ADP-glucose. Reaction R00948 (AYJ57_00675, AYJ57_24380), as in step 1 of reaction sequence 20.
Step 4: ADP-glucose <=> Amylose. Reaction R02421 (AYJ57_00670), as in step 2 of reaction sequence 20.
Step 5: Amylose <=> Starch. Reaction R02110 (AYJ57_00680, AYJ57_09210), as in step 3 of reaction sequence 20.

[Reaction sequence 30]
Step 1: Uracil <=> (Z)-3-Ureidoacrylate peracid. Uracil + Reduced FMN + Oxygen <=> (Z)-3-Ureidoacrylate peracid + FMN (R09936, EC 1.14.99.46). Catalysed by pyrimidine oxygenase: AYJ57_05560, AYJ57_10120; flavin reductase: AYJ57_10110.
Step 2: (Z)-3-Ureidoacrylate peracid <=> (Z)-3-Peroxyaminoacrylate. (Z)-3-Ureidoacrylate peracid + H2O <=> (Z)-3-Peroxyaminoacrylate + Carbamate (R09947, EC 3.5.1.110). Catalysed by ureidoacrylate peracid hydrolase: AYJ57_05555, AYJ57_17730, AYJ57_17805.
Step 3: (Z)-3-Peroxyaminoacrylate <=> Aminoacrylate (R09982). Catalysed by aminoacrylate peracid reductase: AYJ57_05550.
Step 4: Aminoacrylate <=> 3-Oxopropanoate. Aminoacrylate + H2O <=> 3-Oxopropanoate + Ammonia (R09983, EC 3.5.1.-). Catalysed by aminoacrylate hydrolase: AYJ57_05545.
Step 5: 3-Oxopropanoate <=> 3-Hydroxypropanoate. 3-Hydroxypropanoate + NADP+ <=> 3-Oxopropanoate + NADPH + H+ (R09289, EC 1.1.1.-). Catalysed by 3-hydroxypropanoate dehydrogenase: AYJ57_10145.

[Reaction sequence 31]
Step 1: IMP <=> N6-(1,2-Dicarboxyethyl)-AMP. GTP + IMP + L-Aspartate <=> GDP + Orthophosphate + N6-(1,2-Dicarboxyethyl)-AMP (R01135, EC 6.3.4.4). Catalysed by adenylosuccinate synthase: AYJ57_11490.
Step 2: N6-(1,2-Dicarboxyethyl)-AMP <=> AMP. N6-(1,2-Dicarboxyethyl)-AMP <=> Fumarate + AMP (R01083, EC 4.3.2.2). Catalysed by adenylosuccinate lyase: AYJ57_01520.
Step 3: AMP <=> ADP. ATP + AMP <=> 2 ADP (R00127, EC 2.7.4.3). Catalysed by adenylate kinase: AYJ57_09430, AYJ57_12900.
Step 4: ADP <=> ATP. ATP + NDP <=> ADP + Nucleoside triphosphate (R00331, EC 2.7.4.6). Catalysed by nucleoside-diphosphate kinase: ndk.

[Reaction sequence 32]
Step 1: Tetrahydrofolate <=> 5,10-Methylenetetrahydrofolate. 5,10-Methylenetetrahydrofolate + Glycine + H2O <=> Tetrahydrofolate + L-Serine (R00945, EC 2.1.2.1). Catalysed by glycine hydroxymethyltransferase: glyA (AYJ57_16470), glyA (AYJ57_19370), AYJ57_25215.
Step 2: 5,10-Methylenetetrahydrofolate <=> 5,10-Methenyltetrahydrofolate. 5,10-Methylenetetrahydrofolate + NADP+ <=> 5,10-Methenyltetrahydrofolate + NADPH (R01220, EC 1.5.1.5). Catalysed by methylenetetrahydrofolate dehydrogenase (NADP+) / methenyltetrahydrofolate cyclohydrolase: AYJ57_14845.
Step 3: 5,10-Methenyltetrahydrofolate <=> 10-Formyltetrahydrofolate. 5,10-Methenyltetrahydrofolate + H2O <=> 10-Formyltetrahydrofolate + H+ (R01655, EC 3.5.4.9). Catalysed by methylenetetrahydrofolate dehydrogenase (NADP+) / methenyltetrahydrofolate cyclohydrolase: AYJ57_14845.
Step 4: 10-Formyltetrahydrofolate <=> Tetrahydrofolate. Tetrahydrofolate + Formate + ATP <=> ADP + Orthophosphate + 10-Formyltetrahydrofolate (R00943, EC 6.3.4.3). Catalysed by formate--tetrahydrofolate ligase: AYJ57_14855.

[Reaction sequence 33]
Step 1: beta-D-Glucose 6-phosphate <=> D-Glucono-1,5-lactone 6-phosphate. Reaction R02736 (AYJ57_00545), as in step 1 of reaction sequence 5.
Step 2: D-Glucono-1,5-lactone 6-phosphate <=> 6-Phospho-D-gluconate. Reaction R02035 (AYJ57_00550), as in step 2 of reaction sequence 5.
Step 3: 6-Phospho-D-gluconate <=> 2-Dehydro-3-deoxy-6-phospho-D-gluconate. 6-Phospho-D-gluconate <=> 2-Dehydro-3-deoxy-6-phospho-D-gluconate + H2O (R02036, EC 4.2.1.12). Catalysed by phosphogluconate dehydratase: AYJ57_12210.
Step 4: 2-Dehydro-3-deoxy-6-phospho-D-gluconate <=> D-Glyceraldehyde 3-phosphate + Pyruvate (R05605, EC 4.1.2.14). Catalysed by 2-dehydro-3-deoxyphosphogluconate aldolase / (4S)-4-hydroxy-2-oxoglutarate aldolase: AYJ57_12205.

[Reaction sequence 34]
Step 1: Glycine + Lipoylprotein <=> [Protein]-S8-aminomethyldihydrolipoyllysine + CO2 (R03425, EC 1.4.4.2). Catalysed by glycine cleavage system P protein (glycine dehydrogenase): AYJ57_08195.
Step 2: [Protein]-S8-aminomethyldihydrolipoyllysine + Tetrahydrofolate <=> Dihydrolipoylprotein + 5,10-Methylenetetrahydrofolate + Ammonia (R04125, EC 2.1.2.10). Catalysed by glycine cleavage system T protein (aminomethyltransferase): gcvT (AYJ57_08205).
Step 3: Dihydrolipoylprotein <=> Lipoylprotein. Dihydrolipoylprotein + NAD+ <=> Lipoylprotein + NADH + H+ (R03815, EC 1.8.1.4). Catalysed by dihydrolipoyl dehydrogenase: AYJ57_03000, AYJ57_04615, AYJ57_22990.
Step 4: From the substrate of step 2: Glycine + Tetrahydrofolate <=> Ammonia + 5,10-Methylenetetrahydrofolate. Glycine + Tetrahydrofolate + NAD+ <=> 5,10-Methylenetetrahydrofolate + Ammonia + CO2 + NADH + H+ (R01221, EC 1.4.1.27). Catalysed by glycine cleavage system P protein (glycine dehydrogenase): AYJ57_08195; dihydrolipoyl dehydrogenase: AYJ57_03000, AYJ57_04615, AYJ57_22990; glycine cleavage system T protein (aminomethyltransferase): gcvT; glycine cleavage system H protein: AYJ57_08200.

[Reaction sequence 35]
Step 1: 3-Methyl-2-oxobutanoic acid + Acetyl-CoA <=> alpha-Isopropylmalate. alpha-Isopropylmalate + CoA <=> Acetyl-CoA + 3-Methyl-2-oxobutanoic acid + H2O (R01213, EC 2.3.3.13). Catalysed by 2-isopropylmalate synthase: AYJ57_03085, AYJ57_07285.
Step 2: alpha-Isopropylmalate => (2R,3S)-3-Isopropylmalate. alpha-Isopropylmalate <=> 2-Isopropylmaleate + H2O (R03968, EC 4.2.1.33). Catalysed by 3-isopropylmalate/(R)-2-methylmalate dehydratase large subunit: AYJ57_07985; 3-isopropylmalate/(R)-2-methylmalate dehydratase small subunit: AYJ57_07980. Then: (2R,3S)-3-Isopropylmalate <=> 2-Isopropylmaleate + H2O (R04001, EC 4.2.1.33). Catalysed by 3-isopropylmalate/(R)-2-methylmalate dehydratase large subunit: AYJ57_07985; 3-isopropylmalate/(R)-2-methylmalate dehydratase small subunit: AYJ57_07980.
Step 3: (2R,3S)-3-Isopropylmalate <=> 4-Methyl-2-oxopentanoate. (2R,3S)-3-Isopropylmalate + NAD+ <=> (2S)-2-Isopropyl-3-oxosuccinate + NADH + H+ (R04426, EC 1.1.1.85). Catalysed by 3-isopropylmalate dehydrogenase: AYJ57_07955. Then: 4-Methyl-2-oxopentanoate + CO2 <=> (2S)-2-Isopropyl-3-oxosuccinate (R01652). Non-enzymatic.

[Reaction sequence 36 (genes listed for only part of it)]
Step 1: Acetyl-CoA <=> Malonyl-CoA. ATP + Acetyl-CoA + HCO3- <=> ADP + Orthophosphate + Malonyl-CoA (R00742, EC 6.4.1.2). Catalysed by acetyl-CoA carboxylase, biotin carboxylase subunit: AYJ57_03800; acetyl-CoA carboxylase carboxyl transferase subunit alpha: AYJ57_18130; acetyl-CoA carboxylase carboxyl transferase subunit beta: AYJ57_06950; acetyl-CoA carboxylase biotin carboxyl carrier protein: AYJ57_03795.
Step 2: Malonyl-CoA <=> Malonyl-[acyl-carrier protein]. Malonyl-CoA + Acyl-carrier protein <=> CoA + Malonyl-[acyl-carrier protein] (R01626, EC 2.3.1.39). Catalysed by [acyl-carrier-protein] S-malonyltransferase: AYJ57_03270.
Step 3: From the substrate of step 1: Acetyl-CoA <=> Acetyl-[acyl-carrier protein]. Reaction R01624. No gene is listed for this step.
Step 4: Acetyl-[acyl-carrier protein] + Malonyl-[acyl-carrier protein] <=> Acetoacetyl-[acp]. Reaction R04355 (AYJ57_04925, AYJ57_13455), as in step 1 of reaction sequence 1.
Alternative to steps 3-4: Acetyl-CoA + Malonyl-[acyl-carrier protein] <=> Acetoacetyl-[acp]. Acetyl-CoA + Malonyl-[acyl-carrier protein] <=> Acetoacetyl-[acp] + CoA + CO2 (R10707, EC 2.3.1.180). Catalysed by 3-oxoacyl-[acyl-carrier-protein] synthase III: AYJ57_13815.

[Reaction sequence 37]
Step 1: Octanoyl-[acp] <=> [Lipoyl-carrier protein E2]-N6-octanoyl-L-lysine. Octanoyl-[acp] + Lipoyl-carrier protein E2 <=> [Lipoyl-carrier protein E2]-N6-octanoyl-L-lysine + Acyl-carrier protein (R12427, EC 2.3.1.181). Catalysed by lipoyl(octanoyl) transferase: AYJ57_16855.
Step 2: [Lipoyl-carrier protein E2]-N6-octanoyl-L-lysine <=> Enzyme N6-(dihydrolipoyl)lysine. [Lipoyl-carrier protein E2]-N6-octanoyl-L-lysine + [Fe-S] cluster scaffold protein carrying a [4Fe-4S]2+ cluster + 2 S-Adenosyl-L-methionine + 2 Reduced [2Fe-2S] ferredoxin + 8 H+ <=> Enzyme N6-(dihydrolipoyl)lysine + [Fe-S] cluster scaffold protein + 2 Hydrogen sulfide + 4 Fe2+ + 2 L-Methionine + 2 5'-Deoxyadenosine + 2 Oxidized [2Fe-2S] ferredoxin (R12423, EC 2.8.1.8). Catalysed by lipoyl synthase: AYJ57_01675.
Step 3: From the substrate of step 1: Octanoyl-[acp] <=> [Glycine cleavage system H]-N6-octanoyl-L-lysine. Octanoyl-[acp] + Glycine cleavage system H <=> [Glycine cleavage system H]-N6-octanoyl-L-lysine + Acyl-carrier protein (R12428, EC 2.3.1.181). Catalysed by lipoyl(octanoyl) transferase: AYJ57_16855.
Step 4: [Glycine cleavage system H]-N6-octanoyl-L-lysine <=> Dihydrolipoylprotein. [Glycine cleavage system H]-N6-octanoyl-L-lysine + [Fe-S] cluster scaffold protein carrying a [4Fe-4S]2+ cluster + 2 S-Adenosyl-L-methionine + 2 Reduced [2Fe-2S] ferredoxin + 8 H+ <=> Dihydrolipoylprotein + [Fe-S] cluster scaffold protein + 2 Hydrogen sulfide + 4 Fe2+ + 2 L-Methionine + 2 5'-Deoxyadenosine + 2 Oxidized [2Fe-2S] ferredoxin (R12424, EC 2.8.1.8). Catalysed by lipoyl synthase: AYJ57_01675.

[Reaction sequence 38]
Step 1: GMP <=> Guanosine. GMP + H2O <=> Guanosine + Orthophosphate (R01227, EC 3.1.3.5). Catalysed by 5'/3'-nucleotidase: AYJ57_11925; 5'-nucleotidase / UDP-sugar diphosphatase: AYJ57_10325.
Step 2: Guanosine <=> Guanine. Guanosine + Orthophosphate <=> Guanine + alpha-D-Ribose 1-phosphate (R02147, EC 2.4.2.1). Catalysed by purine-nucleoside phosphorylase: AYJ57_04490; purine-nucleoside/S-methyl-5'-thioadenosine phosphorylase / adenosine deaminase: AYJ57_09840.
Step 3: Guanine <=> Xanthine. Guanine + H2O <=> Xanthine + Ammonia (R01676, EC 3.5.4.3). Catalysed by guanine deaminase: AYJ57_11425, AYJ57_16060.
Step 4: Xanthine <=> Urate. Reaction R02103 (AYJ57_19145, AYJ57_19140, AYJ57_16040, AYJ57_17295, AYJ57_16045, AYJ57_17300, AYJ57_19135), as in step 7 of reaction sequence 22.

[Reaction sequence 39]
Step 1: 5-(2-Hydroxyethyl)-4-methylthiazole <=> 4-Methyl-5-(2-phosphooxyethyl)thiazole. ATP + 5-(2-Hydroxyethyl)-4-methylthiazole <=> ADP + 4-Methyl-5-(2-phosphooxyethyl)thiazole (R04448, EC 2.7.1.50). Catalysed by hydroxyethylthiazole kinase: AYJ57_03260.
Step 2: New starting compound: 4-Amino-5-hydroxymethyl-2-methylpyrimidine <=> 4-Amino-2-methyl-5-(phosphooxymethyl)pyrimidine. ATP + 4-Amino-5-hydroxymethyl-2-methylpyrimidine <=> ADP + 4-Amino-2-methyl-5-(phosphooxymethyl)pyrimidine (R03471, EC 2.7.1.49). Catalysed by hydroxymethylpyrimidine/phosphomethylpyrimidine kinase: AYJ57_03250.
Step 3: 4-Amino-2-methyl-5-(phosphooxymethyl)pyrimidine <=> 4-Amino-5-hydroxymethyl-2-methylpyrimidine diphosphate. ATP + 4-Amino-2-methyl-5-(phosphooxymethyl)pyrimidine <=> ADP + 4-Amino-5-hydroxymethyl-2-methylpyrimidine diphosphate (R04509, EC 2.7.4.7). Catalysed by hydroxymethylpyrimidine/phosphomethylpyrimidine kinase: AYJ57_03250.
Step 4: 4-Amino-5-hydroxymethyl-2-methylpyrimidine diphosphate + 4-Methyl-5-(2-phosphooxyethyl)thiazole <=> Thiamin monophosphate. 4-Amino-5-hydroxymethyl-2-methylpyrimidine diphosphate + 4-Methyl-5-(2-phosphooxyethyl)thiazole <=> Diphosphate + Thiamin monophosphate (R03223, EC 2.5.1.3). Catalysed by thiamine-phosphate pyrophosphorylase: AYJ57_02495, AYJ57_03255, AYJ57_23370.

[Reaction sequence 40]
Step 1: 3-Phospho-D-glycerate <=> 3-Phosphonooxypyruvate. 3-Phospho-D-glycerate + NAD+ <=> 3-Phosphonooxypyruvate + NADH + H+ (R01513, EC 1.1.1.95). Catalysed by D-3-phosphoglycerate dehydrogenase / 2-oxoglutarate reductase: AYJ57_08820, AYJ57_23450, AYJ57_24625.
Step 2: 3-Phosphonooxypyruvate <=> O-Phospho-L-serine. O-Phospho-L-serine + 2-Oxoglutarate <=> 3-Phosphonooxypyruvate + L-Glutamate (R04173, EC 2.6.1.52). Catalysed by phosphoserine aminotransferase: AYJ57_08815.
Step 3: O-Phospho-L-serine <=> L-Serine. O-Phospho-L-serine + H2O <=> L-Serine + Orthophosphate (R00582, EC 3.1.3.3). Catalysed by phosphoserine phosphatase: AYJ57_06270.

[Reaction sequence 41]
Step 1: L-Glutamate <=> L-Glutamyl 5-phosphate. ATP + L-Glutamate <=> ADP + L-Glutamyl 5-phosphate (R00239, EC 2.7.2.11). Catalysed by glutamate 5-kinase: AYJ57_02525.
Step 2: L-Glutamyl 5-phosphate <=> L-Glutamate 5-semialdehyde. L-Glutamate 5-semialdehyde + Orthophosphate + NADP+ <=> L-Glutamyl 5-phosphate + NADPH + H+ (R03313, EC 1.2.1.41). Catalysed by glutamate-5-semialdehyde dehydrogenase: proA (AYJ57_02520).
Step 3: L-Glutamate 5-semialdehyde <=> (S)-1-Pyrroline-5-carboxylate. L-Glutamate 5-semialdehyde <=> (S)-1-Pyrroline-5-carboxylate + H2O (R03314). Non-enzymatic.
Step 4: (S)-1-Pyrroline-5-carboxylate <=> L-Proline. L-Proline + NADP+ <=> (S)-1-Pyrroline-5-carboxylate + NADPH + H+ (R01251, EC 1.5.1.2). Catalysed by pyrroline-5-carboxylate reductase: AYJ57_09895, AYJ57_15660.

[Reaction sequence 42]
Step 1: Choline <=> Betaine aldehyde. Choline + Acceptor <=> Betaine aldehyde + Reduced acceptor (R01025, EC 1.1.99.1). Catalysed by choline dehydrogenase: AYJ57_18145, AYJ57_19405.
Step 2: Betaine aldehyde <=> Betaine. Betaine aldehyde + NAD+ + H2O <=> Betaine + NADH + 2 H+ (R02565, EC 1.2.1.8). Catalysed by betaine-aldehyde dehydrogenase: AYJ57_19410. Alternatively: Betaine aldehyde + NADP+ + H2O <=> Betaine + NADPH + 2 H+ (R02566, EC 1.2.1.8). Catalysed by betaine-aldehyde dehydrogenase: AYJ57_19410.

[Reaction sequence 43]
Step 1: Nitrate <=> Nitrite. Nitrite + Acceptor + H2O <=> Nitrate + Reduced acceptor (R00798, EC 1.7.99.-). Catalysed by assimilatory nitrate reductase catalytic subunit: AYJ57_08325.
Step 2: Nitrite <=> Ammonia. Ammonia + 3 NAD+ + 2 H2O <=> Nitrite + 3 NADH + 3 H+ (R00787, EC 1.7.1.4). Catalysed by nitrite reductase [NAD(P)H] small subunit: AYJ57_08330, AYJ57_19035; nitrite reductase [NAD(P)H] large subunit: AYJ57_08335, AYJ57_19030. Alternatively: Ammonia + 3 NADP+ + 2 H2O <=> Nitrite + 3 NADPH + 3 H+ (R00789, EC 1.7.1.4). Catalysed by nitrite reductase [NAD(P)H] small subunit: AYJ57_08330, AYJ57_19035; nitrite reductase [NAD(P)H] large subunit: AYJ57_08335, AYJ57_19030.

[Reaction sequence 44]
Step 1: Phosphatidylethanolamine <=> Phosphatidyl-N-methylethanolamine. S-Adenosyl-L-methionine + Phosphatidylethanolamine <=> S-Adenosyl-L-homocysteine + Phosphatidyl-N-methylethanolamine (R02056, EC 2.1.1.17). Catalysed by phosphatidylethanolamine/phosphatidyl-N-methylethanolamine N-methyltransferase: AYJ57_15375.
Step 2: Phosphatidyl-N-methylethanolamine <=> Phosphatidyl-N-dimethylethanolamine. S-Adenosyl-L-methionine + Phosphatidyl-N-methylethanolamine <=> S-Adenosyl-L-homocysteine + Phosphatidyl-N-dimethylethanolamine (R03424, EC 2.1.1.71). Catalysed by phosphatidylethanolamine/phosphatidyl-N-methylethanolamine N-methyltransferase: AYJ57_15375.
Step 3: Phosphatidyl-N-dimethylethanolamine <=> Phosphatidylcholine. S-Adenosyl-L-methionine + Phosphatidyl-N-dimethylethanolamine <=> S-Adenosyl-L-homocysteine + Phosphatidylcholine (R01320, EC 2.1.1.71). Catalysed by phosphatidylethanolamine/phosphatidyl-N-methylethanolamine N-methyltransferase: AYJ57_15375.

[Reaction sequence 45]
Step 1: Phosphatidate <=> CDP-diacylglycerol. CTP + Phosphatidate <=> Diphosphate + CDP-diacylglycerol (R01799, EC 2.7.7.41). Catalysed by phosphatidate cytidylyltransferase: AYJ57_00890.
Step 2: CDP-diacylglycerol <=> Phosphatidylserine. CDP-diacylglycerol + L-Serine <=> CMP + Phosphatidylserine (R01800, EC 2.7.8.8). Catalysed by CDP-diacylglycerol---serine O-phosphatidyltransferase: AYJ57_05705.
Step 3: Phosphatidylserine <=> Phosphatidylethanolamine. Phosphatidylserine <=> Phosphatidylethanolamine + CO2 (R02055, EC 4.1.1.65). Catalysed by phosphatidylserine decarboxylase: AYJ57_05710.

[Reaction sequence 46]
Step 1: Carbamoyl phosphate + L-Ornithine <=> L-Citrulline. Carbamoyl phosphate + L-Ornithine <=> Orthophosphate + L-Citrulline (R01398, EC 2.1.3.3). Catalysed by ornithine carbamoyltransferase: AYJ57_15460.
Step 2: L-Citrulline + L-Aspartate <=> N-(L-Arginino)succinate. ATP + L-Citrulline + L-Aspartate <=> AMP + Diphosphate + N-(L-Arginino)succinate (R01954, EC 6.3.4.5). Catalysed by argininosuccinate synthase: AYJ57_07620.
Step 3: N-(L-Arginino)succinate <=> L-Arginine + Fumarate. N-(L-Arginino)succinate <=> Fumarate + L-Arginine (R01086, EC 4.3.2.1). Catalysed by argininosuccinate lyase: AYJ57_08080.

[Reaction sequence 47]
Step 1: D-Fructose 6-phosphate <=> D-Mannose 6-phosphate. D-Mannose 6-phosphate <=> D-Fructose 6-phosphate (R00772, EC 5.3.1.8). Catalysed by mannose-1-phosphate guanylyltransferase / mannose-6-phosphate isomerase: cpsB (AYJ57_22580), AYJ57_24980.
Step 2: D-Mannose 6-phosphate <=> D-Mannose 1-phosphate (R01818, EC 5.4.2.8). Catalysed by phosphomannomutase: AYJ57_22585.
Step 3: D-Mannose 1-phosphate <=> GDP-mannose. GTP + D-Mannose 1-phosphate <=> Diphosphate + GDP-mannose (R00885, EC 2.7.7.13). Catalysed by mannose-1-phosphate guanylyltransferase / mannose-6-phosphate isomerase: cpsB, AYJ57_24980.

[Reaction sequence 48]
Step 1: L-Serine <=> O-Acetyl-L-serine. L-Serine + Acetyl-CoA <=> O-Acetyl-L-serine + CoA (R00586, EC 2.3.1.30). Catalysed by serine O-acetyltransferase: AYJ57_13655, AYJ57_19245.
Step 2: O-Acetyl-L-serine + Hydrogen sulfide <=> L-Cysteine. O-Acetyl-L-serine + Hydrogen sulfide <=> L-Cysteine + Acetate (R00897, EC 2.5.1.47). Catalysed by cysteine synthase: AYJ57_00505, AYJ57_11180.

[Reaction sequence 49 (genes listed for only part of it)]
Step 1: Dimethylallyl diphosphate + Isopentenyl diphosphate <=> Geranyl diphosphate. Dimethylallyl diphosphate + Isopentenyl diphosphate <=> Diphosphate + Geranyl diphosphate (R01658, EC 2.5.1.1). Catalysed by farnesyl diphosphate synthase: AYJ57_04725.
Step 2: Geranyl diphosphate + Isopentenyl diphosphate <=> trans,trans-Farnesyl diphosphate. Geranyl diphosphate + Isopentenyl diphosphate <=> Diphosphate + trans,trans-Farnesyl diphosphate (R02003, EC 2.5.1.10). Catalysed by farnesyl diphosphate synthase: AYJ57_04725.
Step 3: trans,trans-Farnesyl diphosphate + Isopentenyl diphosphate <=> Geranylgeranyl diphosphate. Reaction R02061. No gene is listed for this step.

[Reaction sequence 50]
Step 1: L-Arginine <=> L-Ornithine. L-Arginine + H2O <=> L-Ornithine + Urea (R00551, EC 3.5.3.1). Catalysed by arginase: AYJ57_16310, AYJ57_17585.
Step 2: L-Ornithine <=> Putrescine. L-Ornithine <=> Putrescine + CO2 (R00670, EC 4.1.1.17). Catalysed by ornithine decarboxylase: AYJ57_10300.

[Reaction sequence 51]
Step 1: L-Glutamate <=> gamma-L-Glutamyl-L-cysteine. ATP + L-Glutamate + L-Cysteine <=> ADP + Orthophosphate + gamma-L-Glutamyl-L-cysteine (R00894, EC 6.3.2.2). Catalysed by glutamate---cysteine ligase: AYJ57_15000.
Step 2: gamma-L-Glutamyl-L-cysteine <=> Glutathione. ATP + gamma-L-Glutamyl-L-cysteine + Glycine <=> ADP + Orthophosphate + Glutathione (R00497, EC 6.3.2.3). Catalysed by glutathione synthase: AYJ57_05795.

[Reaction sequence 52]
Step 1: (S)-Malate <=> Pyruvate + CO2. (S)-Malate + NADP+ <=> Pyruvate + CO2 + NADPH + H+ (R00216, EC 1.1.1.40). Catalysed by malate dehydrogenase (oxaloacetate-decarboxylating)(NADP+): AYJ57_07650, AYJ57_19325.
Step 2: Pyruvate <=> Phosphoenolpyruvate. ATP + Pyruvate + Orthophosphate <=> AMP + Phosphoenolpyruvate + Diphosphate (R00206, EC 2.7.9.1). Catalysed by pyruvate, orthophosphate dikinase: AYJ57_16775.

[Reaction sequence 53]
Step 1: L-Proline <=> (S)-1-Pyrroline-5-carboxylate. L-Proline + Quinone <=> (S)-1-Pyrroline-5-carboxylate + Hydroquinone (R01253, EC 1.5.5.2). Catalysed by RHH-type transcriptional regulator, proline utilization regulon repressor / proline dehydrogenase / delta 1-pyrroline-5-carboxylate dehydrogenase: AYJ57_04970.
Step 2: (S)-1-Pyrroline-5-carboxylate <=> L-Glutamate 5-semialdehyde. L-Glutamate 5-semialdehyde <=> (S)-1-Pyrroline-5-carboxylate + H2O (R03314). Non-enzymatic.
Step 3: L-Glutamate 5-semialdehyde <=> L-Glutamate. L-Glutamate 5-semialdehyde + NADP+ + H2O <=> L-Glutamate + NADPH + H+ (R13148, EC 1.2.1.88). Catalysed by RHH-type transcriptional regulator, proline utilization regulon repressor / proline dehydrogenase / delta 1-pyrroline-5-carboxylate dehydrogenase: AYJ57_04970.

[Reaction sequence 54]
Step 1: UDP-glucose <=> UDP-glucuronate. UDP-glucose + H2O + 2 NAD+ <=> UDP-glucuronate + 2 NADH + 2 H+ (R00286, EC 1.1.1.22). Catalysed by UDPglucose 6-dehydrogenase: AYJ57_05590, AYJ57_25415.
Step 2: UDP-glucuronate <=> UDP-D-galacturonate (R01385, EC 5.1.3.6). Catalysed by UDP-glucuronate 4-epimerase: AYJ57_05610, AYJ57_10860.

[Reaction sequence 55]
Step 1: UDP-glucose <=> UDP-alpha-D-galactose (R00291, EC 5.1.3.2). Catalysed by UDP-glucose 4-epimerase: AYJ57_04055, AYJ57_09570, AYJ57_13275.
Step 2: UDP-alpha-D-galactose <=> UDP-alpha-D-galactofuranose (R00505, EC 5.4.99.9). Catalysed by UDP-galactopyranose mutase: AYJ57_25335.

[Reaction sequence 56 (genes listed for only part of it)]
Step 1: Palmitoyl-CoA <=> trans-Hexadec-2-enoyl-CoA. Palmitoyl-CoA + FAD <=> trans-Hexadec-2-enoyl-CoA + FADH2 (R01279, EC 1.3.8.7). Catalysed by acyl-CoA dehydrogenase: AYJ57_19890.
Step 2: trans-Hexadec-2-enoyl-CoA <=> (S)-3-Hydroxyhexadecanoyl-CoA. Reaction R04738. No gene is listed for this step.
Step 3: (S)-3-Hydroxyhexadecanoyl-CoA <=> 3-Oxopalmitoyl-CoA. (S)-3-Hydroxyhexadecanoyl-CoA + NAD+ <=> 3-Oxopalmitoyl-CoA + NADH + H+ (R04737, EC 1.1.1.35). Catalysed by 3-hydroxyacyl-CoA dehydrogenase: AYJ57_11215, AYJ57_18710.
Step 4: 3-Oxopalmitoyl-CoA <=> Tetradecanoyl-CoA + Acetyl-CoA. Tetradecanoyl-CoA + Acetyl-CoA <=> CoA + 3-Oxopalmitoyl-CoA (R03991, EC 2.3.1.16). Catalysed by acetyl-CoA acyltransferase: AYJ57_11220.
Step 5: Tetradecanoyl-CoA <=> trans-Tetradec-2-enoyl-CoA. Tetradecanoyl-CoA + FAD <=> trans-Tetradec-2-enoyl-CoA + FADH2 (R03990, EC 1.3.8.7). Catalysed by acyl-CoA dehydrogenase: AYJ57_19890.
Step 6: trans-Tetradec-2-enoyl-CoA <=> (S)-3-Hydroxytetradecanoyl-CoA. Reaction R04740. No gene is listed for this step.
Step 7: (S)-3-Hydroxytetradecanoyl-CoA <=> 3-Oxotetradecanoyl-CoA. (S)-3-Hydroxytetradecanoyl-CoA + NAD+ <=> 3-Oxotetradecanoyl-CoA + NADH (R04739, EC 1.1.1.35). Catalysed by 3-hydroxyacyl-CoA dehydrogenase: AYJ57_11215, AYJ57_18710.
Step 8: 3-Oxotetradecanoyl-CoA <=> Lauroyl-CoA + Acetyl-CoA. Lauroyl-CoA + Acetyl-CoA <=> CoA + 3-Oxotetradecanoyl-CoA (R03858, EC 2.3.1.16). Catalysed by acetyl-CoA acyltransferase: AYJ57_11220.
Step 9: Lauroyl-CoA <=> 2-trans-Dodecenoyl-CoA. Lauroyl-CoA + FAD <=> 2-trans-Dodecenoyl-CoA + FADH2 (R03857, EC 1.3.8.7). Catalysed by acyl-CoA dehydrogenase: AYJ57_19890.
Step 10: 2-trans-Dodecenoyl-CoA <=> (S)-3-Hydroxydodecanoyl-CoA. Reaction R04170. No gene is listed for this step.
Step 11: (S)-3-Hydroxydodecanoyl-CoA <=> 3-Oxododecanoyl-CoA. (S)-3-Hydroxydodecanoyl-CoA + NAD+ <=> 3-Oxododecanoyl-CoA + NADH + H+ (R04741, EC 1.1.1.35). Catalysed by 3-hydroxyacyl-CoA dehydrogenase: AYJ57_11215, AYJ57_18710.

This pathway is Metabolic pathways - Salipiger sp. CCB-MM3.
KEGG pathway yan01100
